Biosynthesis of amino acids - Streptacidiphilus sp. PB12-B1b
KEGG pathway stpz01230
Organism: Streptacidiphilus sp. PB12-B1b (Prokaryotes > Bacteria > Actinomycetota > Kitasatosporales)
Projected from a reference pathway through KEGG orthologs, so not all of it need apply to this organism.
Only part of this genome's gene assignments is listed here.
Class: Pathway map

This map presents a modular architecture of the biosynthesis pathways of twenty amino acids, which may be viewed as consisting of the core part and its extensions. The core part is the KEGG module for conversion of three-carbon compounds from glyceraldehyde-3P to pyruvate, together with the pathways around serine and glycine. This KEGG module is the most conserved one in the KEGG MODULE database and is found in almost all the completely sequenced genomes. The extensions are the pathways containing the reaction modules RM001, RM033, RM032, and RM002 for biosynthesis of branched-chain amino acids (left) and basic amino acids (bottom), and the pathways for biosynthesis of histidine and aromatic amino acids (top right). It is interesting to note that the so-called essential amino acids that cannot be synthesized in human and other organisms generally appear in these extensions. Furthermore, the bottom extension of basic amino acids appears to be most divergent containing multiple pathways for lysine biosynthesis and multiple gene sets for arginine biosynthesis.

## Arginine biosynthesis, ornithine => arginine (module M00844, partly present)
1. Carbamoyl phosphate + L-Ornithine => L-Citrulline. Carbamoyl phosphate + L-Ornithine <=> Orthophosphate + L-Citrulline (R01398, EC 2.1.3.3). Catalysed by ornithine carbamoyltransferase: argF (GXW83_26085).
2. L-Citrulline + L-Aspartate => N-(L-Arginino)succinate. Reaction R01954.
3. N-(L-Arginino)succinate => L-Arginine + Fumarate. N-(L-Arginino)succinate <=> Fumarate + L-Arginine (R01086, EC 4.3.2.1). Catalysed by argininosuccinate lyase: argH (GXW83_12065).

## Further reactions
  Pyruvate => (S)-2-Acetolactate. (S)-2-Acetolactate + CO2 <=> 2 Pyruvate (R00226, EC 2.2.1.6). Catalysed by acetolactate synthase I/III small subunit: ilvN (GXW83_27995).
  2-Oxobutanoate => (S)-2-Aceto-2-hydroxybutanoate. Pyruvate + 2-Oxobutanoate <=> (S)-2-Aceto-2-hydroxybutanoate + CO2 (R08648, EC 2.2.1.6). Catalysed by acetolactate synthase I/III small subunit: ilvN.
  N-Succinyl-2-L-amino-6-oxoheptanedioate => N-Succinyl-LL-2,6-diaminoheptanedioate. N-Succinyl-LL-2,6-diaminoheptanedioate + 2-Oxoglutarate <=> N-Succinyl-2-L-amino-6-oxoheptanedioate + L-Glutamate (R04475, EC 2.6.1.17). Catalysed by N-succinyldiaminopimelate aminotransferase: GXW83_32725.
  L-Homocysteine => L-Methionine. 5-Methyltetrahydropteroyltri-L-glutamate + L-Homocysteine <=> Tetrahydropteroyltri-L-glutamate + L-Methionine (R04405, EC 2.1.1.14). Catalysed by 5-methyltetrahydropteroyltriglutamate--homocysteine methyltransferase: metE (GXW83_15005).
  N-Acetyl-L-glutamate => N-Acetyl-L-glutamate 5-phosphate. ATP + N-Acetyl-L-glutamate <=> ADP + N-Acetyl-L-glutamate 5-phosphate (R02649, EC 2.7.2.8). Catalysed by acetylglutamate kinase: argB (GXW83_12045).
  3-Dehydroquinate => 3-Dehydroshikimate. 3-Dehydroquinate <=> 3-Dehydroshikimate + H2O (R03084, EC 4.2.1.10). Catalysed by 3-dehydroquinate dehydratase II: aroQ (GXW83_12410).
  Glycerone phosphate <=> D-Glyceraldehyde 3-phosphate. D-Glyceraldehyde 3-phosphate <=> Glycerone phosphate (R01015, EC 5.3.1.1). Catalysed by triosephosphate isomerase (TIM): GXW83_25785.
  Phosphoenolpyruvate => Pyruvate. ATP + Pyruvate <=> ADP + Phosphoenolpyruvate (R00200, EC 2.7.1.40). Catalysed by pyruvate kinase: pyk (GXW83_09635), pyk (GXW83_28850).
  D-Fructose 6-phosphate <=> D-Fructose 1,6-bisphosphate. ATP + D-Fructose 6-phosphate <=> ADP + D-Fructose 1,6-bisphosphate (R00756, EC 2.7.1.11). Catalysed by ATP-dependent phosphofructokinase / diphosphate-dependent phosphofructokinase: GXW83_11300.
  (R)-2-Methylmalate => 2-Methylmaleate. (R)-2-Methylmalate <=> 2-Methylmaleate + H2O (R03896, EC 4.2.1.35). Catalysed by 3-isopropylmalate/(R)-2-methylmalate dehydratase small subunit: leuD (GXW83_27830).
  2-Methylmaleate => D-erythro-3-Methylmalate. 2-Methylmaleate + H2O <=> D-erythro-3-Methylmalate (R03898, EC 4.2.1.35). Catalysed by 3-isopropylmalate/(R)-2-methylmalate dehydratase small subunit: leuD.
  O-Phospho-L-serine => L-Serine. O-Phospho-L-serine + H2O <=> L-Serine + Orthophosphate (R00582, EC 3.1.3.3). Catalysed by phosphoserine phosphatase: serB (GXW83_25140).
  L-Serine + L-Homocysteine => L-Cystathionine. L-Serine + L-Homocysteine <=> L-Cystathionine + H2O (R01290, EC 4.2.1.22). Catalysed by cystathionine beta-synthase: GXW83_04255.
  Phosphoribosyl-AMP => 5-(5-Phospho-D-ribosylaminoformimino)-1-(5-phosphoribosyl)-imidazole-4-carboxamide. Phosphoribosyl-AMP + H2O <=> 5-(5-Phospho-D-ribosylaminoformimino)-1-(5-phosphoribosyl)-imidazole-4-carboxamide (R04037, EC 3.5.4.19). Catalysed by phosphoribosyl-AMP cyclohydrolase: hisI (GXW83_09520).
  alpha-Isopropylmalate => (2R,3S)-3-Isopropylmalate. (2R,3S)-3-Isopropylmalate <=> alpha-Isopropylmalate (R10170, EC 4.2.1.33). Catalysed by 3-isopropylmalate/(R)-2-methylmalate dehydratase small subunit: leuD.
  L-Glutamine => L-Glutamate. 2 L-Glutamate + NADP+ <=> L-Glutamine + 2-Oxoglutarate + NADPH + H+ (R00114, EC 1.4.1.13). Catalysed by glutamate synthase (NADPH) large chain: gltB (GXW83_09610).
  L-Histidinol => L-Histidine. L-Histidinol + 2 NAD+ + H2O <=> L-Histidine + 2 NADH + 2 H+ (R01158, EC 1.1.1.23). Catalysed by histidinol dehydrogenase: hisD (GXW83_09475).

## Modules complete in this genome
  Isoleucine biosynthesis, threonine => 2-oxobutanoate => isoleucine (M00570)
